Cysteine and methionine metabolism in Saccharomyces cerevisiae
Subsystem of Saccharomyces_cerevisiae_(baker's_yeast)_SEED_model (yw595/SEED), a genome-scale metabolic model of Saccharomyces cerevisiae. It holds 7 reactions and 7 genes.
The model file names no subsystems; reactions are grouped by the subsystem or pathway that their identifiers have in BiGG, VMH, KEGG or MetaCyc, so a group may be only a fragment of its pathway.

- Acetyl-CoA + L-Homoserine => CoA + O-Acetyl-L-homoserine in the cytosol. Acetyl-CoA:L-homoserine O-acetyltransferase (EC 2.3.1.31), encoded by MET2 [YNL277W].
- H2O + ATP + L-Methionine => Phosphate + PPi + S-Adenosyl-L-methionine in the cytosol. ATP:L-methione S-adenosyltransferase (EC 2.5.1.6), encoded by (SAM1 [YLR180W]) or (SAM2 [YDR502C]).
- S-Adenosyl-L-methionine + H+ => CO2 + S-Adenosylmethioninamine in the cytosol. S-Adenosyl-L-methionine carboxy-lyase (EC 4.1.1.50), encoded by SPE2 [YOL052C].
- Spermidine + S-Adenosylmethioninamine <=> H+ + 5-Methylthioadenosine + Spermine in the cytosol. S-Adenosylmethioninamine:putrescine 3-aminopropyltransferase (EC 2.5.1.16), encoded by SPE4 [YLR146C].
- Acetyl-CoA + L-Serine => CoA + O-Acetyl-L-serine in the cytosol. serine O-acetyltransferase (EC 2.3.1.30), encoded by unknown gene.
- H2S + O-Acetyl-L-serine => Acetate + H+ + L-Cysteine in the cytosol. O3-Acetyl-L-serine acetate-lyase (adding hydrogen sulfide) (EC 2.5.1.65), encoded by MCY1 [YGR012W].
- H2O + O-Succinyl-L-homoserine => NH3 + Succinate + H+ + 2-Oxobutyrate in the cytosol. O-Succinyl-L-homoserine succinate-lyase (adding cysteine) (EC 2.5.1.48), encoded by YML082W.